AGORA 1.03 Escherichia albertii KF1: Lysine metabolism
Organism: Escherichia albertii KF1
12 reactions and 13 genes.

1. Lysine biosynthesis AAA pathway 2/AcetylCoA to Lysine (ACCOALYS2)
   N2-Acetyl-L-aminoadipyl-delta-phosphate + Nicotinamide adenine dinucleotide phosphate - reduced => N2-Acetyl-L-aminoadipate semialdehyde + Nicotinamide adenine dinucleotide phosphate + hydrogenphosphate  (cytosol)
   Genes: g.214925.CDS.3036 or g.214925.CDS.2687

2. N-acetyl-L,L-diaminopimelate deacetylase (DAPDA), EC 3.5.1.47
   Water + N6-Acetyl-LL-2,6-diaminoheptanedioate <=> LL-2,6-Diaminoheptanedioate + acetate  (cytosol)
   Genes: g.214925.CDS.1747

3. diaminopimelate epimerase (DAPE), EC 5.1.1.7
   LL-2,6-Diaminoheptanedioate <=> meso-2,6-Diaminoheptanedioate  (cytosol)
   Genes: g.214925.CDS.2329

4. diaminopimelate decarboxylase (DAPDC), EC 4.1.1.20
   meso-2,6-Diaminoheptanedioate + proton => carbon dioxide + L-lysinium(1+)  (cytosol)
   Genes: g.214925.CDS.3409

5. Lysine 2,3-aminomutase (EC 5.4.3.2) (LYSAM)
   L-lysinium(1+) <=> (3S)-3,6-Diaminohexanoate  (cytosol)
   Genes: g.214925.CDS.1170

6. lysine decarboxylase (LYSDC), EC 4.1.1.18
   proton + L-lysinium(1+) => 1,5-Diaminopentane + carbon dioxide  (cytosol)
   Genes: g.214925.CDS.2286

7. dihydrodipicolinate synthase (DHDPS)
   L-Aspartate 4-semialdehyde + pyruvate => 2,3-Dihydrodipicolinate + 2 Water + proton  (cytosol)
   Genes: g.214925.CDS.2425 or g.214925.CDS.3758

8. dihydrodipicolinate reductase (NADPH) (DHDPRy), EC 1.3.1.26
   2,3-Dihydrodipicolinate + proton + Nicotinamide adenine dinucleotide phosphate - reduced => Nicotinamide adenine dinucleotide phosphate + 2,3,4,5-Tetrahydrodipicolinate  (cytosol)
   Genes: g.214925.CDS.1587

9. tetrahydrodipicolinate succinylase (THDPS), EC 2.3.1.117
   Water + Succinyl-CoA + 2,3,4,5-Tetrahydrodipicolinate => Coenzyme A + N-Succinyl-2-L-amino-6-oxoheptanedioate  (cytosol)
   Genes: g.214925.CDS.1310 or g.214925.CDS.1310

10. succinyldiaminopimelate transaminase (SDPTA), EC 2.6.1.17
   2-Oxoglutarate + N-Succinyl-LL-2,6-diaminoheptanedioate <=> L-glutamate(1-) + N-Succinyl-2-L-amino-6-oxoheptanedioate  (cytosol)
   Genes: g.214925.CDS.2432

11. L-2-Amino-6-oxopimelate conversion to 2,3,4,5-Tetrahydrodipicolinate (spontaneous) (L2A6ODs)
   L-2-Amino-6-oxopimelate => Water + proton + 2,3,4,5-Tetrahydrodipicolinate  (cytosol)
   Genes: unknown gene

12. succinyl-diaminopimelate desuccinylase (SDPDS), EC 3.5.1.18
   Water + N-Succinyl-LL-2,6-diaminoheptanedioate => LL-2,6-Diaminoheptanedioate + Succinate  (cytosol)
   Genes: g.214925.CDS.3176